Pyrimidine synthesis in Staphylococcus aureus subsp aureus 122051
Subsystem of AGORA2 Staphylococcus aureus subsp aureus 122051, a genome-scale metabolic model of Staphylococcus aureus subsp aureus 122051, version 2.01. It holds 23 reactions and 14 genes.

1. Carbamoyl-Phosphate Synthase (Glutamine-Hydrolysing), EC 6.3.5.5
   2 ATP + L-glutamine + H2O + Bicarbonate -> 2 ADP + Carbamoyl phosphate + L-glutamate + 2 H+ + phosphate  (cytosol)
   Genes: 1137131.3.1100_4.peg or 1137131.3.1101_1.peg
   Rhea 18636; KEGG R00575; MetaNetX MNXR96485

2. aspartate carbamoyltransferase, EC 2.1.3.2
   L-aspartate + Carbamoyl phosphate -> N-Carbamoyl-L-aspartate + H+ + phosphate  (cytosol)
   Genes: 1137131.3.1098_5.peg
   Rhea 20016; KEGG R01397; MetaNetX MNXR96080

3. Dihydroorotase, EC 3.5.2.3
   (S)-dihydroorotate + H2O <-> N-Carbamoyl-L-aspartate + H+  (cytosol)
   Genes: 1137131.3.1099_6.peg
   Rhea 24299; KEGG R01993; MetaNetX MNXR97428

4. CTP Synthase (Glutamine), EC 6.3.4.2
   ATP + L-glutamine + H2O + UTP -> ADP + CTP + L-glutamate + 2 H+ + phosphate  (cytosol)
   Genes: 1137131.3.326_19.peg
   Rhea 26429; KEGG R00573; MetaNetX MNXR96945

5. dihydoorotic acid dehydrogenase (quinone8), EC 1.3.5.2
   (S)-dihydroorotate + Ubiquinone-8 -> Orotate + Ubiquinol-8  (cytosol)
   Genes: 1137131.3.179_12.peg
   MetaNetX MNXR68704

6. Orotidine-5-phosphate pyrophosphate phosphoribosyltransferase, EC 2.4.2.10
   Orotate + 5-Phospho-alpha-D-ribose 1-diphosphate -> Orotidine 5-phosphate + Diphosphate  (cytosol)
   Genes: 1137131.3.1103_13.peg
   MetaNetX MNXR69599

7. Orotidine-5-Phosphate Decarboxylase, EC 4.1.1.23
   H+ + Orotidine 5-phosphate -> CO2 + UMP  (cytosol)
   Genes: 1137131.3.1102_14.peg
   Rhea 11599; KEGG R00965; MetaNetX MNXR102190

8. dihydroorotic acid (menaquinone-8), EC 1.3.5.2
   (S)-dihydroorotate + Menaquinone 8 -> Menaquinol 8 + Orotate  (cytosol)
   Genes: 1137131.3.179_12.peg
   MetaNetX MNXR26702

9. Uridine Kinase (ATP:Uridine), EC 2.7.1.213, 2.7.1.48
   ATP + Uridine -> ADP + H+ + UMP  (cytosol)
   Genes: S122051_RS11995
   KEGG R00964; MetaNetX MNXR105162

10. cytidine kinase (dCTP:Cytidine), EC 2.7.1.48
   Cytidine + dCTP -> CMP + dCDP + H+  (cytosol)
   Genes: S122051_RS11995
   MetaNetX MNXR73903

11. cytidine kinase (dUTP:Cytidine), EC 2.7.1.48
   Cytidine + dUTP -> CMP + dUDP + H+  (cytosol)
   Genes: S122051_RS11995
   MetaNetX MNXR73904

12. cytidine kinase (dATP:Cytidine), EC 2.7.1.48
   Cytidine + dATP -> CMP + dADP + H+  (cytosol)
   Genes: S122051_RS11995
   MetaNetX MNXR59265

13. cytidine kinase (dGTP:Cytidine), EC 2.7.1.48
   Cytidine + dGTP -> CMP + dGDP + H+  (cytosol)
   Genes: S122051_RS11995
   MetaNetX MNXR73843

14. cytidine kinase (dTTP:Cytidine), EC 2.7.1.48
   Cytidine + dTTP -> CMP + dTDP + H+  (cytosol)
   Genes: S122051_RS11995
   MetaNetX MNXR73844

15. uridine kinase (GTP:Uridine), EC 2.7.1.48
   GTP + Uridine -> GDP + H+ + UMP  (cytosol)
   Genes: S122051_RS11995
   KEGG R00968; MetaNetX MNXR105163

16. uridine kinase (ITP:Uridine), EC 2.7.1.48
   ITP(3-) + Uridine -> H+ + IDP(3-) + UMP  (cytosol)
   Genes: S122051_RS11995
   KEGG R00970; MetaNetX MNXR105164

17. uridine kinase (UTP:Uridine), EC 2.7.1.48
   Uridine + UTP -> H+ + UDP + UMP  (cytosol)
   Genes: S122051_RS11995
   MetaNetX MNXR73712

18. uridine kinase (dCTP:Uridine), EC 2.7.1.48
   dCTP + Uridine -> dCDP + H+ + UMP  (cytosol)
   Genes: S122051_RS11995
   MetaNetX MNXR73895

19. uridine kinase (dUTP:Uridine), EC 2.7.1.48
   dUTP + Uridine -> dUDP + H+ + UMP  (cytosol)
   Genes: S122051_RS11995
   MetaNetX MNXR73896

20. uridine kinase (dATP:Uridine), EC 2.7.1.48
   dATP + Uridine -> dADP + H+ + UMP  (cytosol)
   Genes: S122051_RS11995
   MetaNetX MNXR59266

21. uridine kinase (dGTP:Uridine), EC 2.7.1.48
   dGTP + Uridine -> dGDP + H+ + UMP  (cytosol)
   Genes: S122051_RS11995
   MetaNetX MNXR73814

22. uridine kinase (dTTP:Uridine), EC 2.7.1.48
   dTTP + Uridine -> dTDP + H+ + UMP  (cytosol)
   Genes: S122051_RS11995
   MetaNetX MNXR73845

23. yUMP synthetase, EC 4.2.1.70
   alpha-D-Ribose 5-phosphate + uracil <-> H2O + Pseudouridine 5-phosphate  (cytosol)
   Genes: (S122051_RS10110 and S122051_RS13935) or (S122051_RS05095 and unknown genes and S122051_RS09750 and unknown gene and S122051_RS12660)
   MetaNetX MNXR70083